One subsystem of 1671629.0 (lanl/friendlyNets), a genome-scale metabolic model of Syntrophomonas sp. DTU018: 3 reactions and 2 genes.
The model file names no subsystems; reactions are grouped by the subsystem or pathway that their identifiers have in BiGG, VMH, KEGG or MetaCyc, so a group may be only a fragment of its pathway.

- BIOT + ATP -> PPi + Biotinyl-5-AMP in the cytosol. Biotin:CoA ligase (AMP-forming) (EC 6.2.1.11, 6.3.4.10, 6.3.4.11), encoded by HCF71522.1.
- Biotinyl-5-AMP + Apo-[carboxylase] <-> AMP + H+ + Holo-[carboxylase] in the cytosol. Biotinyl-5'-AMP:apo-[carboxylase] ligase (AMP-forming) (EC 6.3.4.10, 6.3.4.11, 6.3.4.15), encoded by HCF71522.1.
- 8-Amino-7-oxononanoate + S-Adenosyl-L-methionine <-> 7-8-Diaminononanoate + S-Adenosyl-4-methylthio-2-oxobutanoate in the cytosol. S-Adenosyl-L-methionine:8-amino-7-oxononanoate aminotransferase (EC 2.6.1.62), encoded by HCF70355.1.

Genes: HCF71522.1, HCF70355.1

Subsystem: Biotin metabolism